A KEGG organism pathway
Organism: Bacillus velezensis UCMB5036 (Prokaryotes > Bacteria > Bacilli > Bacillus)
Derived from the reference map by orthology, which does not show that the pathway is active here.

Genes:
  nth (BAM5036_1976): endonuclease III [K10773; EC 3.2.2.-, 4.2.99.18]
  ung (BAM5036_3446): uracil-DNA glycosylase [K03648; EC 3.2.2.27]
  mutY (BAM5036_0781): A/G-specific adenine glycosylase or DNA-(apurinic or apyrimidinic site) lyase [K03575; EC 3.2.2.31]
  aag (BAM5036_3501): 3-alkylated purines and hypoxanthine DNA glycosidase [K03652; EC 3.2.2.21]
  mutM (BAM5036_2552): formamidopyrimidine-DNA glycosidase [K10563; EC 3.2.2.23, 4.2.99.18]
  yfjP (BAM5036_0736): putative DNA-modified purine glycosidase [K01247; EC 3.2.2.21]
  exoA (BAM5036_3711): apurinic/apyrimidinic endonuclease [K01142; EC 3.1.11.2]
  nfo (BAM5036_2263): type IV apurinic/apyrimidinic endonuclease [K01151; EC 3.1.21.2]
  polA (BAM5036_2553): DNA polymerase I [K02335; EC 2.7.7.7]
  recJ (BAM5036_2414): putative single-strand DNA-specific exonuclease [K07462; EC 3.1.-.-]
  ligA (BAM5036_0623): DNA ligase [K01972; EC 6.5.1.2]

The pathway described above: Base excision repair - Bacillus velezensis UCMB5036
KEGG pathway baml03410
Class: Genetic Information Processing > Replication and repair

Base excision repair (BER) is the predominant DNA damage repair pathway for the processing of small base lesions, derived from oxidation and alkylation damages. BER is normally defined as DNA repair initiated by lesion-specific DNA glycosylases and completed by either of the two sub-pathways: short-patch BER where only one nucleotide is replaced and long-patch BER where 2-13 nucleotides are replaced. Each sub-pathway of BER relies on the formation of protein complexes that assemble at the site of the DNA lesion and facilitate repair in a coordinated fashion. This process of complex formation appears to provide an increase in specificity and efficiency to the BER pathway, thereby facilitating the maintenance of genome integrity by preventing the accumulation of highly toxic repair intermediates.
